Pantothenate and CoA biosynthesis in Leptotrichia buccalis C-1013-b
Subsystem of KBase model GCF_000023905.1, a genome-scale metabolic model of Leptotrichia buccalis C-1013-b. It holds 12 reactions and 8 genes.
The model file names no subsystems; reactions are grouped by the subsystem or pathway that their identifiers have in BiGG, VMH, KEGG or MetaCyc, so a group may be only a fragment of its pathway.

- ATP + PAN ⇌ ADP + H+ + 4-phosphopantothenate in the cytosol. ATP:pantothenate 4'-phosphotransferase (EC 2.7.1.33), encoded by LEBU_RS05275. KEGG R03018.
- CTP + L-Cysteine + 4-phosphopantothenate → PPi + CMP + 2 H+ + (R)-4'-Phosphopantothenoyl-L-cysteine in the cytosol. (R)-4'-Phosphopantothenate:L-cysteine ligase (EC 6.3.2.5), encoded by LEBU_RS10515. KEGG R04231.
- H+ + (R)-4'-Phosphopantothenoyl-L-cysteine → CO2 + Phosphopantetheine in the cytosol. N-[(R)-4'-Phosphopantothenoyl]-L-cysteine carboxy-lyase (EC 4.1.1.36), encoded by LEBU_RS10515. KEGG R03269.
- ATP + Phosphopantetheine ⇌ PPi + Dephospho-CoA in the cytosol. ATP:pantetheine-4'-phosphate adenylyltransferase (EC 2.7.7.3), encoded by LEBU_RS07420. KEGG R03035.
- ATP + Dephospho-CoA → ADP + CoA + H+ in the cytosol. ATP:dephospho-CoA 3'-phosphotransferase (EC 2.7.1.24), encoded by LEBU_RS09565. KEGG R00130.
- H2O + ACP ⇌ 2 H+ + Phosphopantetheine + apo-ACP in the cytosol. [Acyl-carrier-protein] 4'-pantetheine-phosphohydrolase (EC 3.1.4.14), encoded by LEBU_RS02910. KEGG R01623.
- CoA + apo-ACP ⇌ Adenosine 3-5-bisphosphate + ACP in the cytosol. CoA:apo-[acyl-carrier-protein] pantetheinephosphotransferase (EC 2.7.8.-, 2.7.8.7), encoded by LEBU_RS11000. KEGG R01625.
- ATP + L-Cysteine + 4-phosphopantothenate → PPi + AMP + 2 H+ + (R)-4'-Phosphopantothenoyl-L-cysteine in the cytosol. (R)-4'-Phosphopantothenate:L-cysteine ligase (EC 6.3.2.5, 6.3.2.51), encoded by LEBU_RS10515. KEGG R04230.
- NADP + Pantoate ⇌ NADPH + H+ + 2-Dehydropantoate in the cytosol. (R)-Pantoate:NADP+ 2-oxidoreductase (EC 1.1.1.169), encoded by LEBU_RS08405. KEGG R02472.
- NADPH + H+ + ALCTT ⇌ NADP + 2,3-Dihydroxy-isovalerate in the cytosol. 2,3-Dihydroxy-3-methylbutanoate:NADP+ oxidoreductase (isomerizing) (EC 1.1.1.86), encoded by LEBU_RS08405. KEGG R03051.
- 2,3-Dihydroxy-isovalerate → H2O + 3-Methyl-2-oxobutanoate in the cytosol. 2,3-Dihydroxy-3-methylbutanoate hydro-lyase (EC 4.2.1.9), encoded by LEBU_RS08685. KEGG R01209.
- H2O + 3-Methyl-2-oxobutanoate + 5-10-Methylenetetrahydrofolate → Tetrahydrofolate + 2-Dehydropantoate in the cytosol. 5,10-Methylenetetrahydrofolate:3-methyl-2-oxobutanoate hydroxymethyltransferase (EC 2.1.2.11), no gene assigned. KEGG R01226.

Genes: LEBU_RS10515, LEBU_RS08685, LEBU_RS09565, LEBU_RS07420, LEBU_RS02910, LEBU_RS11000, LEBU_RS05275, LEBU_RS08405